glycine cleavage in Pyramidobacter piscolens W5455
Subsystem of Generated by homology with MetaCyc database (JunGeng/Microbiota-D3), a genome-scale metabolic model of Pyramidobacter piscolens W5455. It holds 3 reactions and 6 genes.

- glycine + PROTEIN-LIPOYLLYSINE + H+ <=> AMINOMETHYLDIHYDROLIPOYL-GCVH + CO2 in the system. glycine decarboxylase;glycine dehydrogenase (EC 1.4.4.2), encoded by gcvPB or gcvPA or gcvPB or WP_009165266.1 or WP_040550433.1. Rhea 24307; KEGG R03425.
- AMINOMETHYLDIHYDROLIPOYL-GCVH + H4PteGlun <=> ammonium + DIHYDROLIPOYL-GCVH + (-)CH2H4folate in the system. aminomethyltransferase (EC 2.1.2.10), encoded by gcvT. Rhea 16945; KEGG R04125.
- DIHYDROLIPOYL-GCVH + NAD+ <=> NADH + PROTEIN-LIPOYLLYSINE + H+ in the system. dihydrolipoyl dehydrogenase;lipoamide dehydrogenase;H-Gcv-protein-(dihydrolipoyl)lysine:NAD+ oxidoreductase;dihydrolipoamide dehydrogenase (EC 1.8.1.4), encoded by WP_009164422.1. PMID 13767908, 13471525, 16746974, 10966480.

Genes: gcvPB, gcvPA, WP_009165266.1, WP_040550433.1, WP_009164422.1, gcvT